Organism: Saccharomyces cerevisiae
Category: Metabolite Pathway / Metabolic

## Description
The biosynthesis of cardiolipin (CL) begins in the endoplasmic reticulum. Glycerone phosphate interacts with an NADPH resulting in the release of NADP and glycerol 3-phosphate. Glycerol 3-phosphate reacts with glycerol-3-phosphate O-acyltransferase resulting in the release of 1-acyl-sn-glycerol 3-phosphate (lysophosphatidic acid or LysoPA). The resulting compound reacts with an acyl-CoA via lysophosphatidate acyltransferase, resulting in the release of a phosphatidic acid (PA or 1,2-diacyl-sn-glycerol 3-phosphate). Phosphatidic acid is transported to the mitochondrial outer membrane. Once in, it gets transported into the mitochondrial inner membrane. The phosphatidic acid reacts with cytidine triphosphate through a phosphatidate cytidyltransferase resulting in the release of a CDP-diacylglycerol (CDP-DG). The resulting compound reacts with a glycerol 3-phosphate through a CDP-diacylglycerol-glycerol-3-phosphate 3-phosphatidyltransferase resulting in the release of cytidine monophosphate and phosphatidylglycerophosphate (PGP). PGP reacts with phosphatidylglycerophosphatase GEP4 resulting in the release of phosphatidylglycerol (PG). PG reacts with a CDP-DG through a cardiolipin synthase resulting in the release of CL and cytidine monophosphate. Cardiolipin remodelling begins with the removal of an acyl chain to form 1-monolysocardiolipin (1-MLCL) via the lipase Cld1p. This is followed by the enzyme Taz1p transferring an acyl chain from a phospholipid (e.g. phosphatidylcholine) to reform cardiolipin.

## Reactions and transport
1. Hydrogen Ion + Glycerone phosphate + NADPH => NADP + Glycerol 3-phosphate
2. (2E)-Hexadecenoyl-CoA + Glycerol 3-phosphate => Coenzyme A + 1-palmitoylglycerol 3-phosphate; enzyme: Glycerol-3-phosphate O-acyltransferase (GPT2, SCT1)
3. Palmityl-CoA + 1-palmitoylglycerol 3-phosphate => Coenzyme A + PA(10:0/14:0); enzyme: oleoyl-CoA: lysophosphatidate acyltransferase (LOA1, ALE1, TGL4, SLC1, TGL5)
4. Transport: PA(10:0/14:0) [Mitochondrial Outer Membrane] => PA(10:0/14:0) [Inner Membrane]; transporter: Ups1/Mdm35p heterodimer (UPS1, MDM35)
5. Transport: PA(10:0/14:0) [Endoplasmic Reticulum] => PA(10:0/14:0) [Mitochondrial Outer Membrane]; transporter: ERMES COMPLEX (MMM1, MDM12, MDM10, MDM34)
6. PA(10:0/14:0) + Cytidine triphosphate + Hydrogen Ion => CDP-DG(10:0/14:0) + Pyrophosphate; enzyme: Phosphatidate cytidylyltransferase (CDS1, TAM41); EC 2.7.7.41
7. CDP-DG(10:0/14:0) + Glycerol 3-phosphate => Cytidine monophosphate + PGP(16:0/16:0) + Hydrogen Ion; enzyme: CDP-diacylglycerol--glycerol-3-phosphate 3-phosphatidyltransferase (PGS1); EC 2.7.8.5
8. Water + PGP(16:0/16:0) => PG(16:0/16:0) + Phosphate; enzyme: Phosphatidylglycerophosphatase GEP4, mitochondrial (GEP4); EC 3.1.3.27
9. PG(16:0/16:0) + CDP-DG(14:0/24:1(11Z)) => Cytidine monophosphate + Hydrogen Ion + CL(10:0/14:0/14:0/24:1(11Z)); enzyme: Cardiolipin synthase (CMP-forming) (CRD1); EC 2.7.8.41
10. CL(10:0/14:0/14:0/24:1(11Z)) => CL(10:0/14:0/14:0/24:1(11Z)) (the change is not specified)
11. CL(10:0/14:0/14:0/24:1(11Z)) => 1-MLCL(0:0/10:0/14:0/14:0); enzyme: lipase Cldp1 (CENPK1137D_3078)
12. 1-MLCL(0:0/10:0/14:0/14:0) => 2-MLCL(10:0/14:0/14:0/0:0)
13. 2-MLCL(10:0/14:0/14:0/0:0) => 2-MLCL(10:0/14:0/14:0/0:0) (the change is not specified)
14. 2-MLCL(10:0/14:0/14:0/0:0) => CL(10:0/14:0/14:0/24:1(11Z)); enzyme: transacylase Taz1p (CENPK1137D_1833)

## Proteins
Glycerol-3-phosphate O-acyltransferase 2 (GPT2, P36148); Glycerol-3-phosphate O-acyltransferase 1 (SCT1, P32784); acyl-CoA:lyso-phospholipid acyltransferase (ALE1, Q08548); Probable 1-acyl-sn-glycerol-3-phosphate acyltransferase (SLC1, P33333); Lipase 4 (TGL4, P36165); Lysophosphatidic acid:oleoyl-CoA acyltransferase 1 (LOA1, Q06508); Lipase 5 (TGL5, Q12043); CDP-diacylglycerol--glycerol-3-phosphate 3-phosphatidyltransferase (PGS1, P25578); Phosphatidate cytidylyltransferase, mitochondrial (TAM41, P53230); Phosphatidylglycerophosphatase GEP4, mitochondrial (GEP4, P38812); Protein UPS1, mitochondrial (UPS1, Q05776); Mitochondrial distribution and morphology protein 34 (MDM34, P53083); Phosphatidate cytidylyltransferase (CDS1, P38221); Mitochondrial distribution and morphology protein 35 (MDM35, O60200); Maintenance of mitochondrial morphology protein 1 (MMM1, P41800); Mitochondrial distribution and morphology protein 10 (MDM10, P18409); Mitochondrial distribution and morphology protein 12 (MDM12, Q92328); Cardiolipin synthase (CMP-forming) (CRD1, Q07560); lipase Cldp1 (CENPK1137D_3078, N1P9W4); transacylase Taz1p (CENPK1137D_1833, N1NWI7)

## Metabolites
(2E)-Hexadecenoyl-CoA; 1-MLCL(0:0/10:0/14:0/14:0); 1-palmitoylglycerol 3-phosphate; 2-MLCL(10:0/14:0/14:0/0:0); CDP-DG(10:0/14:0); CDP-DG(14:0/24:1(11Z)); CL(10:0/14:0/14:0/24:1(11Z)); Coenzyme A; Cytidine monophosphate; Cytidine triphosphate; Glycerol 3-phosphate; Glycerone phosphate; Hydrogen Ion; NADP; NADPH; PA(10:0/14:0); PG(16:0/16:0); PGP(16:0/16:0); Palmityl-CoA; Phosphate; Pyrophosphate; Water

## References
PMID 8196651, PMID 7961476, PMID 15210723, PMID 7476212, PMID 8789261, PMID 9169874, PMID 11544256, PMID 8196765, PMID 24374639, PMID 7608137, PMID 1332308, PMID 8972579, PMID 8203164

Pathway: Cardiolipin Biosynthesis CL(10:0/14:0/14:0/24:1(11Z)) (SMP0003222, PW004020)